Glycerophospholipid metabolism in Rickettsia rickettsii str. Colombia
Subsystem of Path2Models BMID000000140691, a genome-scale metabolic model of Rickettsia rickettsii str. Colombia. It holds 10 reactions and 8 genes.
The model assigns no subsystems; reactions are grouped by the KEGG pathway of their KEGG reaction, so a group may be only a fragment of its pathway. Arrows are two-way because the pipeline did not curate directions.

- H(+) + CMP + 3-sn-phosphatidyl-L-serine <-> a CDP-diacylglycerol + L-serine in the intracellular. CDP-diacylglycerol:L-serine 3-phosphatidyltransferase (EC 2.7.8.8), encoded by RPL_01840.
- H(+) + diphosphate(3-) + a CDP-diacylglycerol <-> H(+) + a 1,2-diacylglycerol-3-phosphate + CTP(3-) in the intracellular. CTP:phosphatidate cytidyltransferase (EC 2.7.7.41), encoded by RPL_03310.
- a 1,2-diacylglycerol-3-phosphate + CoA <-> 1-acyl-sn-glycerol 3-phosphate + acyl-CoA in the intracellular. acyl-CoA:1-acyl-sn-glycerol-3-phosphate 2-O-acyltransferase (EC 2.3.1.51), encoded by RPL_04000.
- H(+) + CMP + 3-(3-sn-phosphatidyl)-sn-glycerol 1-phosphate <-> a CDP-diacylglycerol + sn-glycerol 3-phosphate(2-) in the intracellular. CDP-diacylglycerol:sn-glycerol-3-phosphate 3-phosphatidyltransferase (EC 2.7.8.5), encoded by RPL_00460.
- H(+) + NADH(2-) + glycerone phosphate <-> sn-glycerol 3-phosphate(2-) + NAD(+) in the intracellular. sn-Glycerol-3-phosphate:NAD+ 2-oxidoreductase (EC 1.1.1.261, 1.1.1.8, 1.1.1.94), encoded by RPL_03460.
- H(+) + NADPH + glycerone phosphate <-> NADP(+) + sn-glycerol 3-phosphate(2-) in the intracellular. sn-Glycerol-3-phosphate:NADP+ 2-oxidoreductase (EC 1.1.1.261, 1.1.1.94), encoded by RPL_03460.
- H2O + 3-(3-sn-phosphatidyl)-sn-glycerol 1-phosphate <-> sn-glycerol 3-phosphate(2-) + phosphate in the intracellular. Phosphatidylglycerophosphate phosphohydrolase (EC 3.1.3.27), encoded by RPL_06425.
- ethanolamine + 3-sn-phosphatidyl-L-serine <-> sn-glycero-3-phosphoethanolamine zwitterion + L-serine in the intracellular. L-1-phosphatidylethanolamine:L-serine phosphatidyltransferase (EC 2.7.8.29), encoded by RPL_01835.
- H(+) + 3-sn-phosphatidyl-L-serine <-> CO(2) + sn-glycero-3-phosphoethanolamine zwitterion in the intracellular. Phsophatidyl-L-serine carboxy-lyase (EC 4.1.1.65), encoded by RPL_01835.
- 2-acyl-sn-glycero-3-phosphoethanolamine + acyl-[acyl-carrier protein] <-> sn-glycero-3-phosphoethanolamine zwitterion + holo-[acyl-carrier protein] in the intracellular. 2-Acyl-sn-glycero-3-phosphoethanolamine O-acyltransferase (EC 2.3.1.40), encoded by RPL_05330.